A KEGG organism pathway
Organism: Devosia sp. MC521 (Prokaryotes > Bacteria > Alphaproteobacteria > Devosia)
Projected from a reference pathway through KEGG orthologs, so not all of it need apply to this organism.

## Reactions
  1-Acyl-sn-glycerol 3-phosphate => Phosphatidate. Phosphatidate + CoA <=> 1-Acyl-sn-glycerol 3-phosphate + Acyl-CoA (R02241, EC 2.3.1.51). Catalysed by 1-acyl-sn-glycerol-3-phosphate acyltransferase: H4N61_15735.
  Glycerol => sn-Glycerol 3-phosphate. ATP + Glycerol <=> ADP + sn-Glycerol 3-phosphate (R00847, EC 2.7.1.30). Catalysed by glycerol kinase: H4N61_00545, glpK (H4N61_16930).
  Acyl phosphate + sn-Glycerol 3-phosphate => 1-Acyl-sn-glycerol 3-phosphate. Acyl phosphate + sn-Glycerol 3-phosphate <=> 1-Acyl-sn-glycerol 3-phosphate + Orthophosphate (R12241, EC 2.3.1.275). Catalysed by acyl phosphate:glycerol-3-phosphate acyltransferase: plsY (H4N61_08425).
  Digalactosyl-diacylglycerol => 1,2-Diacyl-3-beta-D-galactosyl-sn-glycerol. Digalactosyl-diacylglycerol + H2O <=> 1,2-Diacyl-3-beta-D-galactosyl-sn-glycerol + D-Galactose (R04470, EC 3.2.1.22). Catalysed by alpha-galactosidase: H4N61_03515, H4N61_12865.
  D-Glyceraldehyde <=> D-Glycerate. D-Glyceraldehyde + NAD+ + H2O <=> D-Glycerate + NADH + H+ (R01752, EC 1.2.1.3). Catalysed by aldehyde dehydrogenase (NAD+): H4N61_01440.
  D-Glycerate => 2-Phospho-D-glycerate. D-Glycerate + ATP <=> 2-Phospho-D-glycerate + ADP (R08572, EC 2.7.1.165). Catalysed by glycerate 2-kinase: H4N61_00680.
  Acyl-[acyl-carrier protein] => Acyl phosphate. Acyl-[acyl-carrier protein] + Orthophosphate <=> Acyl phosphate + Acyl-carrier protein (R12240, EC 2.3.1.274). Catalysed by phosphate acyltransferase: plsX (H4N61_05985).

The pathway described above: Glycerolipid metabolism - Devosia sp. MC521
KEGG pathway devo00561
Class: Metabolism > Lipid metabolism
